bja00750 in an organism or community that the file does not name
Subsystem of allWorkspace (diCenzo-Lab/011_2023_Soybean_FBA), a genome-scale metabolic model of an organism or community that the file does not name. It holds 8 reactions and 4 genes.
The model file names no subsystems; reactions are grouped by the subsystem or pathway that their identifiers have in BiGG, VMH, KEGG or MetaCyc, so a group may be only a fragment of its pathway.

- Bacteroid_g3p + Bacteroid_pyr → Bacteroid_co2 + Bacteroid_dxyl5p in the cytosol. Bacteroid_DXPS, encoded by Bacteroid_bll2651.
- Bacteroid_3a2opp + Bacteroid_dxyl5p → 2 Bacteroid_h2o + 2 Bacteroid_h + Bacteroid_pdx5p + Bacteroid_pi in the cytosol. Bacteroid_PDX5PS, encoded by Bacteroid_bll5064.
- Bacteroid_aopob + Bacteroid_h → Bacteroid_3a2opp + Bacteroid_co2 in the cytosol. Bacteroid_APOBDC, no gene assigned.
- Bacteroid_e4p + Bacteroid_h2o + Bacteroid_nad ⇌ Bacteroid_4per + 2 Bacteroid_h + Bacteroid_nadh in the cytosol. Bacteroid_E4PD, no gene assigned.
- Bacteroid_4per + Bacteroid_nad ⇌ Bacteroid_h + Bacteroid_nadh + Bacteroid_ohpb in the cytosol. Bacteroid_PERD, no gene assigned.
- Bacteroid_akg + Bacteroid_phthr ⇌ Bacteroid glu L + Bacteroid_ohpb in the cytosol. Bacteroid_OHPBAT, encoded by Bacteroid_bll7402.
- Bacteroid_h2o + Bacteroid_pdx5p → Bacteroid_pi + Bacteroid_pydxn in the cytosol. Bacteroid_PDXPP, no gene assigned.
- Bacteroid_nad + Bacteroid_phthr → Bacteroid_aopob + Bacteroid_nadh in the cytosol. Bacteroid_THPDH, encoded by Bacteroid_blr4374.

Genes: Bacteroid_bll2651, Bacteroid_bll7402, Bacteroid_bll5064, Bacteroid_blr4374